m9-EX_glc_e:3.72-EX_fru_e:0.66Context_Model (extrevaro/e-merlin): Propanoate metabolism
Organism: Pseudomonas putida KT2440
3 reactions and 3 genes.
The model file names no subsystems; reactions are grouped by the subsystem or pathway that their identifiers have in BiGG, VMH, KEGG or MetaCyc, so a group may be only a fragment of its pathway.

1. Acetyl-CoA synthase (propionate), EC 6.2.1.17
   ATP C10H12N5O13P3 + CoA + Propionate (n-C3:0) -> AMP C10H12N5O7P + Propanoyl-CoA + Diphosphate  (cytosol)
   Genes: PP_2351

2. (S)-Methylmalonate semialdehyde:NAD+ oxidoreductase (CoA-propanoylating), EC 1.2.1.27
   CoA + (S)-Methylmalonate semialdehyde + NAD+ -> CO2 + NADH + Propanoyl-CoA  (cytosol)
   Genes: PP_4667

3. Acetoacetyl-CoA:acetate CoA-transferase, EC 6.2.1.16
   Acetoacetate + ATP C10H12N5O13P3 + CoA -> Acetoacetyl-CoA + AMP C10H12N5O7P + Diphosphate  (cytosol)
   Genes: PP_3071